AGORA 1.03 Mesorhizobium loti MAFF303099: Tyrosine metabolism
Organism: Mesorhizobium loti MAFF303099
14 reactions and 29 genes.

reaction | equation | compartment | EC | gene rule | PMID
34DHOXPEGOX: 3, 4-Dihydroxyphenylethyleneglycol:NAD+ Oxidoreductase | 3,4-Dihydroxymandelaldehyde + H+ + NADH <=> 3,4-Dihydroxyphenylethyleneglycol + NAD+ | cytosol | 1.1.1.1 | g.571.peg.592 or g.571.peg.7137 or g.571.peg.1764 or g.571.peg.3273 or g.571.peg.3408 or g.571.peg.7187 or g.571.peg.125 or g.571.peg.1694 or g.571.peg.6623 | -
5C2O3EDDC: 5 carboxy 2 oxohept 3 enedioate decarboxylation | 5-Carboxy-2-oxohept-3-enedioate + H+ => 2-Hydroxyhepta-2-4-dienedioate + CO2 | cytosol | - | g.571.peg.2000 | -
2HH24DDH1: 2hh24dd hydratase | 2-Hydroxyhepta-2-4-dienedioate + H2O => 2,4-Dihydroxyhept-2-enedioate | cytosol | - | g.571.peg.187 | -
HHDDI: 2-hydroxyhepta-2,4-diene-1,7-dioate isomerase | 2-Hydroxyhepta-2-4-dienedioate <=> 2-Oxohept-3-ene-1,7-dioate | cytosol | - | g.571.peg.2000 | -
OHEDH: 2-oxo-hept-3-ene-1,7-dioate hydratase | 2-Oxohept-3-ene-1,7-dioate + H2O => 2,4-Dihydroxyhept-2-enedioate | cytosol | 4.2.1.- | g.571.peg.187 | -
L_AROND: Arogenate dehydrogenase (NAD+) | L-Arogenate + NAD+ <=> CO2 + NADH + L-tyrosine | cytosol | - | 266835.1.peg.2723 | -
TYRCBOX: L-Tyrosine Carboxy-Lyase | H+ + L-tyrosine => CO2 + tyraminium | cytosol | 4.1.1.25, 4.1.1.28 | g.571.peg.2272 or g.571.peg.5912 | -
RE2124C: Catechol O-Methyltransferase | S-Adenosyl-L-methionine + tyraminium => N-methyltyraminium + S-Adenosyl-L-homocysteine + H+ | cytosol | 2.1.1.27 | g.571.peg.229 | -
TYROXDAc: Tyramine:Oxygen Oxidoreductase (Deaminating) (Flavin-Containing) (Cytosol) | H2O + O2 + tyraminium => (4-hydroxyphenyl)acetaldehyde + Hydrogen peroxide + Ammonium | cytosol | 1.4.3.21, 1.4.3.22, 1.4.3.4 | g.571.peg.4657 | -
TYRTA: Tyrosine Transaminase | 2-Oxoglutarate + L-tyrosine <=> 3-(4-hydroxyphenyl)pyruvate + L-glutamate(1-) | cytosol | 2.6.1.1, 2.6.1.5, 2.6.1.57 | (g.571.peg.2810 or g.571.peg.7291 or g.571.peg.3084 or g.571.peg.6464 or g.571.peg.1329 or g.571.peg.2566 or g.571.peg.6944) or ((g.571.peg.1343 or g.571.peg.5131) and (g.571.peg.1343 or g.571.peg.3621)) | -
34HPPOR: 4-Hydroxyphenylpyruvate:Oxygen Oxidoreductase | 3-(4-hydroxyphenyl)pyruvate + O2 => CO2 + homogentisate | cytosol | 1.13.11.27 | g.571.peg.6813 or g.571.peg.6813 | -
HGNTOR: Homogentisate:Oxygen 1, 2-Oxidoreductase (Decyclizing) | homogentisate + O2 => 4-maleylacetoacetate + H+ | cytosol | 1.13.11.5 | g.571.peg.6649 | -
PPND: prephenate dehydrogenase | NAD+ + Prephenate => 3-(4-hydroxyphenyl)pyruvate + CO2 + NADH | cytosol | 1.3.1.12 | 266835.1.peg.2723 | -
PPND2: PrephenateNADP+ oxidoreductase(decarboxylating) | NADP+ + Prephenate => 3-(4-hydroxyphenyl)pyruvate + CO2 + NADPH | cytosol | 1.3.1.13 | g.571.peg.1478 | -